One subsystem of SRR9274972.asm1 (Gibbons-Lab/2021_microbiome_course_data), a genome-scale metabolic model of an organism or community that the file does not name: 7 reactions and 1 gene.
The model file names no subsystems; reactions are grouped by the subsystem or pathway that their identifiers have in BiGG, VMH, KEGG or MetaCyc, so a group may be only a fragment of its pathway.

reaction | equation | compartment | EC | gene rule | PMID
Hydrolysis of galactomannan | Galactomannan(n=4 repeat units mannose, alpha-1,4 man) + 3 H2O → D-Galactose + 3 D-Mannose | cytosol | - | k141_27_105 | -
Hydrolysis of galactomannan | Galactomannan(n=6 repeat units mannose, alpha-1,4 man) + 5 H2O → 2 D-Galactose + 4 D-Mannose | cytosol | - | k141_27_105 | -
Hydrolysis of glucomannan | Glucomannan (n=4 repeat units, glc beta-1,4 man) + 3 H2O → D-Glucose + 3 D-Mannose | cytosol | - | k141_27_105 | -
Hydrolysis of glucomannan | Glucomannan (n=6 repeat units, glc beta-1,4 man) + 5 H2O → 2 D-Glucose + 4 D-Mannose | cytosol | - | k141_27_105 | -
Mannase | H2O + Mannotetraose → D-Mannose + Mannotriose (beta-1,4) | cytosol | - | k141_27_105 | -
Mannase | H2O + Mannotriose (beta-1,4) → D-Mannose + Mannobiose (beta-1,4) | cytosol | - | k141_27_105 | -
Mannase | H2O + Mannobiose (beta-1,4) → 2 D-Mannose | cytosol | - | k141_27_105 | -

Subsystem: Mannan Metabolism